Anaplerotic Reactions in Escherichia coli (genome 562.50519)
Subsystem of BiGGr 562_50519, a genome-scale metabolic model of Escherichia coli (genome 562.50519). It holds 7 reactions and 10 genes.
The model file names no subsystems; reactions are grouped by the subsystem or pathway that their identifiers have in BiGG, VMH, KEGG or MetaCyc, so a group may be only a fragment of its pathway.

reaction | equation | compartment | EC | gene rule | PMID
Isocitrate lyase | isocitrate(3-) -> glyoxylate + succinate(2-) | cytosol | 4.1.3.1 | EOBHILMK_00237 | -
malate synthase | acetyl-CoA(4-) + glyoxylate + H2O -> coenzyme A(4-) + hydron + (S)-malate(2-) | cytosol | 2.3.3.9 | KHEOGINC_00809 or KHEOGINC_02028 | -
malic enzyme (NAD) | (S)-malate(2-) + NAD(1-) -> CO2 + NADH(2-) + pyruvate | cytosol | 1.1.1.38, 1.1.1.39 | KHEOGINC_03790 | -
malic enzyme (NADP) | (S)-malate(2-) + NADP(3-) -> CO2 + NADPH(4-) + pyruvate | cytosol | 1.1.1.40 | KHEOGINC_02604 | -
inorganic triphosphatase | H2O + triphosphate(4-) -> hydron + phosphate + diphosphate(3-) | cytosol | 3.6.1.25 | KHEOGINC_02575 or KHEOGINC_02367 or EOBHILMK_02085 | -
phosphoenolpyruvate carboxykinase | ATP(4-) + oxaloacetate(2-) -> ADP(3-) + CO2 + phosphonatoenolpyruvate | cytosol | 4.1.1.49 | KHEOGINC_01595 | -
phosphoenolpyruvate carboxylase | CO2 + H2O + phosphonatoenolpyruvate -> hydron + oxaloacetate(2-) + phosphate | cytosol | 4.1.1.31 | KHEOGINC_00869 | -

Genes: KHEOGINC_01595, KHEOGINC_03790, EOBHILMK_00237, KHEOGINC_00869, KHEOGINC_00809, KHEOGINC_02028, KHEOGINC_02604, KHEOGINC_02575, KHEOGINC_02367, EOBHILMK_02085